Thiamine metabolism in Pediococcus damnosus
Subsystem of KBase model GCF_001611135.1, a genome-scale metabolic model of Pediococcus damnosus. It holds 4 reactions and 1 gene.
The model file names no subsystems; reactions are grouped by the subsystem or pathway that their identifiers have in BiGG, VMH, KEGG or MetaCyc, so a group may be only a fragment of its pathway.

- Pyruvate + H+ + Glyceraldehyde3-phosphate => CO2 + 1-deoxy-D-xylulose5-phosphate in the cytosol. 1-Deoxy-D-xylulose-5-phosphate pyruvate-lyase (carboxylating) (EC 2.2.1.7), no gene assigned. KEGG R05636.
- ADP + H+ + 4-Methyl-5--2-phosphoethyl-thiazole => ATP + 4-Methyl-5--2-hydroxyethyl-thiazole in the cytosol. ATP:4-methyl-5-(2-hydroxyethyl)-thiazole 2-phosphotransferase (EC 2.7.1.50), no gene assigned. KEGG R04448.
- H+ + Toxopyrimidine + 4-Methyl-5--2-hydroxyethyl-thiazole => H2O + Thiamin in the cytosol. Thiamin hydrolase (EC 3.5.99.2), no gene assigned. KEGG R02133.
- ATP + Thiamin <=> AMP + TPP + H+ in the cytosol. ATP:thiamine diphosphotransferase (EC 2.7.6.2), encoded by ADU72_RS09405. KEGG R00619.